# Biosynthesis of secondary metabolites - Solibacillus silvestris StLB046 (part 2 of 2)
KEGG pathway siv01110
Organism: Solibacillus silvestris StLB046 (Prokaryotes > Bacteria > Bacilli > Solibacillus)
Derived from the reference map by orthology, which does not show that the pathway is active here.

## Further reactions
  Acetate <=> Acetyl-CoA. ATP + Acetate + CoA <=> AMP + Diphosphate + Acetyl-CoA (R00235, EC 6.2.1.1). Catalysed by acetyl-CoA synthetase: SSIL_1146, SSIL_1164.
  Propanoyl-CoA + Acetyl-CoA <=> 2-Methylacetoacetyl-CoA. Propanoyl-CoA + Acetyl-CoA <=> CoA + 2-Methylacetoacetyl-CoA (R00927, EC 2.3.1.16). Catalysed by acetyl-CoA acyltransferase: SSIL_1033, SSIL_2633.
  Acetaldehyde <=> Acetate. Acetaldehyde + NADP+ + H2O <=> Acetate + NADPH + H+ (R00711, EC 1.2.1.-). Catalysed by aldehyde dehydrogenase: SSIL_0174, SSIL_3517.
  Malonyl-CoA <=> Dodecanoyl-[acyl-carrier protein]. Malonyl-CoA + Acetyl-CoA <=> Dodecanoyl-[acyl-carrier protein] (R11671). Catalysed by 3-oxoacyl-[acyl-carrier protein] reductase: fabG (SSIL_0556), SSIL_1840, SSIL_2161, SSIL_2927, fabG (SSIL_3034), fabG (SSIL_3627), SSIL_3684; enoyl-[acyl-carrier protein] reductase I: SSIL_2744; [acyl-carrier-protein] S-malonyltransferase: SSIL_3035.
  L-Aspartate <=> Oxaloacetate. L-Aspartate + 2-Oxoglutarate <=> Oxaloacetate + L-Glutamate (R00355, EC 2.6.1.1). Catalysed by aspartate aminotransferase: SSIL_2687.
  Oxaloacetate <=> Phosphoenolpyruvate. ATP + Oxaloacetate <=> ADP + Phosphoenolpyruvate + CO2 (R00341, EC 4.1.1.49). Catalysed by phosphoenolpyruvate carboxykinase (ATP): SSIL_1106.
  sn-Glycerol 1-phosphate <=> Heptaprenylglyceryl phosphate. sn-Glycerol 1-phosphate + all-trans-Heptaprenyl diphosphate <=> Heptaprenylglyceryl phosphate + Diphosphate (R12699, EC 2.5.1.-). Catalysed by heptaprenylglyceryl phosphate synthase: pcrB (SSIL_0492).
  Heptaprenylglycerol <=> Diacetylheptaprenylglycerol. Heptaprenylglycerol + 2 Acetyl-CoA <=> Diacetylheptaprenylglycerol + 2 CoA (R12701, EC 2.3.1.-). Catalysed by heptaprenylglycerol acetyltransferase: SSIL_0733.
  Pyruvate <=> Acetyl-CoA. Pyruvate + CoA + NAD+ <=> Acetyl-CoA + CO2 + NADH + H+ (R00209, EC 1.2.1.104). Catalysed by pyruvate dehydrogenase E1 component subunit alpha: SSIL_3154; pyruvate dehydrogenase E1 component subunit beta: SSIL_3153; dihydrolipoyl dehydrogenase: SSIL_1714, SSIL_2691, SSIL_3151; pyruvate dehydrogenase E2 component (dihydrolipoyllysine-residue acetyltransferase): SSIL_3152.
  Pyruvate <=> Acetyl-CoA. 2 Reduced ferredoxin + Acetyl-CoA + CO2 + 2 H+ <=> 2 Oxidized ferredoxin + Pyruvate + CoA (R01196, EC 1.2.7.11). Catalysed by 2-oxoglutarate/2-oxoacid ferredoxin oxidoreductase subunit alpha: korA (SSIL_2911); 2-oxoglutarate/2-oxoacid ferredoxin oxidoreductase subunit beta: korB (SSIL_2910).
  L-Tyrosine <=> 3-(4-Hydroxyphenyl)pyruvate. L-Tyrosine + 2-Oxoglutarate <=> 3-(4-Hydroxyphenyl)pyruvate + L-Glutamate (R00734, EC 2.6.1.1, 2.6.1.9). Catalysed by aspartate aminotransferase: SSIL_2687; histidinol-phosphate aminotransferase: SSIL_2711.
  Dimethylallyl diphosphate <=> tRNA containing 6-isopentenyladenosine. Dimethylallyl diphosphate + tRNA adenine <=> Diphosphate + tRNA containing 6-isopentenyladenosine (R01122, EC 2.5.1.75). Catalysed by tRNA dimethylallyltransferase: SSIL_1545.
  Dimethylallyl diphosphate <=> 1-Hydroxy-2-methyl-2-butenyl 4-diphosphate. Dimethylallyl diphosphate + 2 Oxidized ferredoxin + H2O <=> 1-Hydroxy-2-methyl-2-butenyl 4-diphosphate + 2 Reduced ferredoxin + 2 H+ (R08210, EC 1.17.7.4). Catalysed by 4-hydroxy-3-methylbut-2-en-1-yl diphosphate reductase: ispH.
  Isochorismate <=> (2S,3S)-2,3-Dihydro-2,3-dihydroxybenzoate. Isochorismate + H2O <=> (2S,3S)-2,3-Dihydro-2,3-dihydroxybenzoate + Pyruvate (R03037, EC 3.3.2.1). Catalysed by bifunctional isochorismate lyase / aryl carrier protein: SSIL_0948.
  (2S,3S)-2,3-Dihydro-2,3-dihydroxybenzoate <=> 2,3-Dihydroxybenzoate. (2S,3S)-2,3-Dihydro-2,3-dihydroxybenzoate + NAD+ <=> 2,3-Dihydroxybenzoate + NADH + H+ (R01505, EC 1.3.1.28). Catalysed by 2,3-dihydro-2,3-dihydroxybenzoate dehydrogenase: dhbA (SSIL_0946).
  2,3-Dihydroxybenzoate <=> Enterochelin. 6 ATP + 3 2,3-Dihydroxybenzoate + 3 L-Serine <=> Enterochelin + 6 AMP + 6 Diphosphate (R07644, EC 6.3.2.14). Catalysed by bifunctional isochorismate lyase / aryl carrier protein: SSIL_0948; 2,3-dihydroxybenzoate---[aryl-carrier protein] ligase: dhbE (SSIL_0955).
  Diacetyl <=> (S)-Acetoin. Diacetyl + NADH + H+ <=> (S)-Acetoin + NAD+ (R09078, EC 1.1.1.304). Catalysed by meso-butanediol dehydrogenase / (S,S)-butanediol dehydrogenase / diacetyl reductase: SSIL_3474.
  L-Valine <=> 3-Methyl-2-oxobutanoic acid. L-Valine + H2O + NAD+ <=> 3-Methyl-2-oxobutanoic acid + Ammonia + NADH + H+ (R01434, EC 1.4.1.9). Catalysed by leucine dehydrogenase: SSIL_1713.
  L-Isoleucine <=> (S)-3-Methyl-2-oxopentanoic acid. L-Isoleucine + NAD+ + H2O <=> (S)-3-Methyl-2-oxopentanoic acid + Ammonia + NADH + H+ (R02196, EC 1.4.1.9). Catalysed by leucine dehydrogenase: SSIL_1713.
  2-Oxoglutarate <=> Succinyl-CoA. 2 Reduced ferredoxin + Succinyl-CoA + CO2 + 2 H+ <=> 2 Oxidized ferredoxin + 2-Oxoglutarate + CoA (R01197, EC 1.2.7.11, 1.2.7.3). Catalysed by 2-oxoglutarate/2-oxoacid ferredoxin oxidoreductase subunit alpha: korA; 2-oxoglutarate/2-oxoacid ferredoxin oxidoreductase subunit beta: korB.
  2-Oxoglutarate <=> Succinyl-CoA. 2-Oxoglutarate + CoA + NAD+ <=> Succinyl-CoA + CO2 + NADH + H+ (R08549, EC 1.2.1.105). Catalysed by 2-oxoglutarate dehydrogenase E1 component: SSIL_2106; dihydrolipoyl dehydrogenase: SSIL_1714, SSIL_2691, SSIL_3151; 2-oxoglutarate dehydrogenase E2 component (dihydrolipoamide succinyltransferase): SSIL_2107.
  L-Glutamate <=> 2-Oxoglutarate. 2 L-Glutamate + NADP+ <=> L-Glutamine + 2-Oxoglutarate + NADPH + H+ (R00114, EC 1.4.1.13). Catalysed by glutamate synthase (NADPH) large chain: gltA (SSIL_1044); glutamate synthase (NADPH) small chain: gltB (SSIL_1045).
  L-Glutamate <=> L-Glutamyl 5-phosphate. ATP + L-Glutamate <=> ADP + L-Glutamyl 5-phosphate (R00239, EC 2.7.2.11). Catalysed by glutamate 5-kinase: SSIL_2593.
  L-Glutamate <=> N-Acetyl-L-glutamate. Acetyl-CoA + L-Glutamate <=> CoA + N-Acetyl-L-glutamate (R00259, EC 2.3.1.1). Catalysed by glutamate N-acetyltransferase / amino-acid N-acetyltransferase: argJ (SSIL_1148).
  N-Acetyl-L-glutamate <=> N-Acetyl-L-glutamate 5-phosphate. ATP + N-Acetyl-L-glutamate <=> ADP + N-Acetyl-L-glutamate 5-phosphate (R02649, EC 2.7.2.8). Catalysed by acetylglutamate kinase: SSIL_1149.
  Uroporphyrinogen I <=> Coproporphyrinogen I. Uroporphyrinogen I <=> Coproporphyrinogen I + 4 CO2 (R04972, EC 4.1.1.37). Catalysed by uroporphyrinogen decarboxylase: hemE.
  Heme <=> Heme O. Heme + H2O + trans,trans-Farnesyl diphosphate <=> Heme O + Diphosphate (R07411, EC 2.5.1.141). Catalysed by heme o synthase: ctaB (SSIL_3515).
  Heme O <=> Heme A. Heme O + H2O + 2 Acceptor <=> Heme A + 2 Reduced acceptor (R07412, EC 1.17.99.9). Catalysed by heme a synthase: SSIL_3133.
  Heme <=> 5-Oxo-delta-bilirubin. Heme + 5 Reduced acceptor + 4 Oxygen <=> 5-Oxo-delta-bilirubin + Fe2+ + Formaldehyde + 5 Acceptor + 4 H2O (R10468, EC 1.14.99.48). Catalysed by heme oxygenase (staphylobilin-producing): SSIL_2825.
  3-Phospho-D-glycerate <=> 3-Phospho-D-glyceroyl phosphate. ATP + 3-Phospho-D-glycerate <=> ADP + 3-Phospho-D-glyceroyl phosphate (R01512, EC 2.7.2.3). Catalysed by phosphoglycerate kinase: pgk (SSIL_0774).
  3-Phospho-D-glycerate <=> 3-Phosphonooxypyruvate. 3-Phospho-D-glycerate + NAD+ <=> 3-Phosphonooxypyruvate + NADH + H+ (R01513, EC 1.1.1.95). Catalysed by D-3-phosphoglycerate dehydrogenase / 2-oxoglutarate reductase: SSIL_0691.
  L-Serine <=> Pyruvate. L-Serine <=> Pyruvate + Ammonia (R00220, EC 4.3.1.17, 4.3.1.19). Catalysed by L-serine dehydratase: SSIL_3040, SSIL_3041; threonine dehydratase: SSIL_2342, SSIL_3444.
  L-Serine <=> O-Phospho-L-serine. O-Phospho-L-serine + H2O <=> L-Serine + Orthophosphate (R00582, EC 3.1.3.3). Catalysed by phosphoserine phosphatase: SSIL_0688.
  O-Phospho-L-serine <=> 3-Phosphonooxypyruvate. O-Phospho-L-serine + 2-Oxoglutarate <=> 3-Phosphonooxypyruvate + L-Glutamate (R04173, EC 2.6.1.52). Catalysed by phosphoserine aminotransferase: SSIL_0698.
  L-Cystathionine <=> L-Homocysteine. L-Cystathionine + H2O <=> L-Homocysteine + Ammonia + Pyruvate (R01286, EC 4.4.1.13). Catalysed by cysteine-S-conjugate beta-lyase: SSIL_2037; cysteine-S-conjugate beta-lyase: SSIL_1081.
  L-Homocysteine <=> L-Methionine. 5-Methyltetrahydrofolate + L-Homocysteine <=> Tetrahydrofolate + L-Methionine (R00946, EC 2.1.1.13). Catalysed by 5-methyltetrahydrofolate--homocysteine methyltransferase: SSIL_0447; methionine synthase / methylenetetrahydrofolate reductase (NADH): SSIL_0446.
  2-(2'-Methylthio)ethylmalic acid <=> 3-(2'-Methylthio)ethylmalic acid (R08620, EC 4.2.1.170). Catalysed by 3-isopropylmalate/(R)-2-methylmalate dehydratase large subunit: SSIL_2048.
  2-Oxo-5-methylthiopentanoic acid <=> Homomethionine. 2-Oxo-5-methylthiopentanoic acid + L-Amino acid <=> Homomethionine + 2-Oxo acid (R08622, EC 2.6.1.-). Catalysed by branched-chain amino acid aminotransferase: ywaA.
  D-Glycerate <=> 2-Phospho-D-glycerate. D-Glycerate + ATP <=> 2-Phospho-D-glycerate + ADP (R08572, EC 2.7.1.165). Catalysed by glycerate 2-kinase: SSIL_0628.
  2-Phospho-D-glycerate <=> Phosphoenolpyruvate. 2-Phospho-D-glycerate <=> Phosphoenolpyruvate + H2O (R00658, EC 4.2.1.11). Catalysed by enolase 1/2/3: SSIL_0777.
  2-Phospho-D-glycerate <=> 3-Phospho-D-glycerate (R01518, EC 5.4.2.11, 5.4.2.12). Catalysed by 2,3-bisphosphoglycerate-dependent phosphoglycerate mutase: SSIL_2457; 2,3-bisphosphoglycerate-independent phosphoglycerate mutase: SSIL_0776.
  Ammonia <=> L-Glutamine. L-Glutamine + H2O <=> L-Glutamate + Ammonia (R00256, EC 3.5.1.2, 6.3.5.5). Catalysed by glutaminase: SSIL_2669; carbamoyl-phosphate synthase large subunit: SSIL_3072; carbamoyl-phosphate synthase small subunit: SSIL_3073; phosphoribosylformylglycinamidine synthase subunit PurQ / glutaminase: SSIL_0479.
  ATP + Glycerol <=> ADP + sn-Glycerol 3-phosphate (R00847, EC 2.7.1.30). Catalysed by glycerol kinase: glpK (SSIL_1695), glpK (SSIL_1868).
  Links D-Glyceraldehyde and D-Glycerate. D-Glyceraldehyde + NAD+ + H2O <=> D-Glycerate + NADH + H+ (R01752, EC 1.2.1.3). Catalysed by aldehyde dehydrogenase (NAD+): SSIL_1761, SSIL_1880, SSIL_2519, SSIL_3201.
  CDP-diacylglycerol <=> Phosphatidylserine. CDP-diacylglycerol + L-Serine <=> CMP + Phosphatidylserine (R01800, EC 2.7.8.8). Catalysed by CDP-diacylglycerol---serine O-phosphatidyltransferase: SSIL_1518.
  Phosphatidylserine <=> Phosphatidylethanolamine. Phosphatidylserine <=> Phosphatidylethanolamine + CO2 (R02055, EC 4.1.1.65). Catalysed by phosphatidylserine decarboxylase: SSIL_1519.
  Phosphatidate <=> CDP-diacylglycerol. CTP + Phosphatidate <=> Diphosphate + CDP-diacylglycerol (R01799, EC 2.7.7.41). Catalysed by phosphatidate cytidylyltransferase: SSIL_2961.
  Phosphatidate <=> 1-Acyl-sn-glycerol 3-phosphate. Phosphatidate + CoA <=> 1-Acyl-sn-glycerol 3-phosphate + Acyl-CoA (R02241, EC 2.3.1.51). Catalysed by 1-acyl-sn-glycerol-3-phosphate acyltransferase: yhdO (SSIL_0355).
  1,2-Diacyl-sn-glycerol <=> Phosphatidate. ATP + 1,2-Diacyl-sn-glycerol <=> ADP + Phosphatidate (R02240, EC 2.7.1.107). Catalysed by diacylglycerol kinase (ATP): SSIL_0530.
  ADP <=> ATP. ATP + NDP <=> ADP + Nucleoside triphosphate (R00331, EC 2.7.4.6). Catalysed by nucleoside-diphosphate kinase: SSIL_2719.
  L-Ornithine <=> L-Glutamate 5-semialdehyde. L-Ornithine + 2-Oxoglutarate <=> L-Glutamate 5-semialdehyde + L-Glutamate (R00667, EC 2.6.1.13). Catalysed by ornithine--oxo-acid transaminase: rocD (SSIL_3644).
  L-Glutamate 5-semialdehyde <=> L-Glutamyl 5-phosphate. L-Glutamate 5-semialdehyde + Orthophosphate + NADP+ <=> L-Glutamyl 5-phosphate + NADPH + H+ (R03313, EC 1.2.1.41). Catalysed by glutamate-5-semialdehyde dehydrogenase: SSIL_2594.
  N-Acetyl-L-glutamate 5-semialdehyde <=> N-Acetyl-L-glutamate 5-phosphate. N-Acetyl-L-glutamate 5-semialdehyde + Orthophosphate + NADP+ <=> N-Acetyl-L-glutamate 5-phosphate + NADPH + H+ (R03443, EC 1.2.1.38). Catalysed by N-acetyl-gamma-glutamyl-phosphate reductase: SSIL_1147.
  sn-Glycerol 3-phosphate <=> Glycerone phosphate. sn-Glycerol 3-phosphate + NAD+ <=> Glycerone phosphate + NADH + H+ (R00842, EC 1.1.1.94). Catalysed by glycerol-3-phosphate dehydrogenase (NAD(P)+): SSIL_2728.
  sn-Glycerol 3-phosphate <=> Glycerone phosphate. sn-Glycerol 3-phosphate + NADP+ <=> Glycerone phosphate + NADPH + H+ (R00844, EC 1.1.1.94). Catalysed by glycerol-3-phosphate dehydrogenase (NAD(P)+): SSIL_2728.
  sn-Glycerol 3-phosphate <=> Glycerone phosphate. sn-Glycerol 3-phosphate + FAD <=> Glycerone phosphate + FADH2 (R00848, EC 1.1.5.3). Catalysed by glycerol-3-phosphate dehydrogenase: SSIL_1693, SSIL_1865.
  sn-Glycerol 3-phosphate <=> 1-Acyl-sn-glycerol 3-phosphate. Acyl phosphate + sn-Glycerol 3-phosphate <=> 1-Acyl-sn-glycerol 3-phosphate + Orthophosphate (R12241, EC 2.3.1.275). Catalysed by acyl phosphate:glycerol-3-phosphate acyltransferase: SSIL_2176, SSIL_3512.
  D-Ribulose 5-phosphate <=> D-Xylulose 5-phosphate (R01529, EC 5.1.3.1). Catalysed by ribulose-phosphate 3-epimerase: SSIL_3047.
  2-Polyprenyl-6-methoxy-1,4-benzoquinone <=> 2-Polyprenyl-3-methyl-6-methoxy-1,4-benzoquinone. 2-Polyprenyl-6-methoxy-1,4-benzoquinone + S-Adenosyl-L-methionine <=> 2-Polyprenyl-3-methyl-6-methoxy-1,4-benzoquinone + S-Adenosyl-L-homocysteine (R08774). Catalysed by demethylmenaquinone methyltransferase / 2-methoxy-6-polyprenyl-1,4-benzoquinol methylase: SSIL_2721.
  D-Fructose 6-phosphate <=> D-Fructose 1,6-bisphosphate. ATP + D-Fructose 6-phosphate <=> ADP + D-Fructose 1,6-bisphosphate (R00756, EC 2.7.1.11). Catalysed by 6-phosphofructokinase 1: SSIL_1181.
  D-Fructose 1,6-bisphosphate <=> Glycerone phosphate + D-Glyceraldehyde 3-phosphate (R01068, EC 4.1.2.13). Catalysed by fructose-bisphosphate aldolase, class II: SSIL_3397.
  D-Glyceraldehyde 3-phosphate <=> Glycerone phosphate (R01015, EC 5.3.1.1). Catalysed by triosephosphate isomerase (TIM): SSIL_0775.
  D-Glyceraldehyde 3-phosphate <=> 3-Phospho-D-glyceroyl phosphate. D-Glyceraldehyde 3-phosphate + Orthophosphate + NAD+ <=> 3-Phospho-D-glyceroyl phosphate + NADH + H+ (R01061, EC 1.2.1.12, 1.2.1.59). Catalysed by glyceraldehyde 3-phosphate dehydrogenase (phosphorylating): SSIL_0773; glyceraldehyde-3-phosphate dehydrogenase (NAD(P)+) (phosphorylating): SSIL_1201.
  D-Glyceraldehyde 3-phosphate <=> 3-Phospho-D-glyceroyl phosphate. D-Glyceraldehyde 3-phosphate + Orthophosphate + NADP+ <=> 3-Phospho-D-glyceroyl phosphate + NADPH + H+ (R01063, EC 1.2.1.59). Catalysed by glyceraldehyde-3-phosphate dehydrogenase (NAD(P)+) (phosphorylating): SSIL_1201.
  D-Glyceraldehyde 3-phosphate + D-Fructose 6-phosphate <=> D-Erythrose 4-phosphate + D-Xylulose 5-phosphate. D-Fructose 6-phosphate + D-Glyceraldehyde 3-phosphate <=> D-Erythrose 4-phosphate + D-Xylulose 5-phosphate (R01067, EC 2.2.1.1). Catalysed by transketolase: SSIL_1560.
  D-Glyceraldehyde 3-phosphate + Sedoheptulose 7-phosphate <=> D-Xylulose 5-phosphate + D-Ribose 5-phosphate. Sedoheptulose 7-phosphate + D-Glyceraldehyde 3-phosphate <=> D-Ribose 5-phosphate + D-Xylulose 5-phosphate (R01641, EC 2.2.1.1). Catalysed by transketolase: SSIL_1560.
  D-Ribose 5-phosphate <=> 5-Phospho-alpha-D-ribose 1-diphosphate. ATP + D-Ribose 5-phosphate <=> AMP + 5-Phospho-alpha-D-ribose 1-diphosphate (R01049, EC 2.7.6.1). Catalysed by ribose-phosphate pyrophosphokinase: SSIL_0032.
  D-Ribose 5-phosphate <=> D-Ribulose 5-phosphate (R01056, EC 5.3.1.6). Catalysed by ribose 5-phosphate isomerase B: SSIL_3383.
  D-Glyceraldehyde 3-phosphate + Sedoheptulose 7-phosphate <=> D-Erythrose 4-phosphate + D-Fructose 6-phosphate. Sedoheptulose 7-phosphate + D-Glyceraldehyde 3-phosphate <=> D-Erythrose 4-phosphate + D-Fructose 6-phosphate (R08575, EC 2.2.1.2). Catalysed by transaldolase: SSIL_3396.
  D-Fructose 6-phosphate <=> D-Fructose 1,6-bisphosphate. D-Fructose 1,6-bisphosphate + H2O <=> D-Fructose 6-phosphate + Orthophosphate (R00762, EC 3.1.3.11). Catalysed by fructose-1,6-bisphosphatase II: glpX (SSIL_3394).
  L-2-Aminoadipate <=> 2-Oxoadipate. L-2-Aminoadipate + 2-Oxoglutarate <=> 2-Oxoadipate + L-Glutamate (R01939, EC 2.6.1.39). Catalysed by 2-aminoadipate transaminase: SSIL_3495.
  2-Oxoadipate <=> Glutaryl-CoA. 2-Oxoadipate + CoA + NAD+ <=> Glutaryl-CoA + CO2 + NADH + H+ (R01933, EC 1.2.1.-). Catalysed by dihydrolipoyl dehydrogenase: SSIL_1714, SSIL_2691, SSIL_3151; 2-oxoglutarate dehydrogenase E2 component (dihydrolipoamide succinyltransferase): SSIL_2107.
  Indole <=> L-Tryptophan. L-Serine + Indole <=> L-Tryptophan + H2O (R00674, EC 4.2.1.20). Catalysed by tryptophan synthase alpha chain: SSIL_3454; tryptophan synthase beta chain: SSIL_3453.
  2,3,4,5-Tetrahydrodipicolinate <=> N-Acetyl-L-2-amino-6-oxopimelate. 2,3,4,5-Tetrahydrodipicolinate + Acetyl-CoA + H2O <=> N-Acetyl-L-2-amino-6-oxopimelate + CoA (R04364, EC 2.3.1.89). Catalysed by tetrahydrodipicolinate N-acetyltransferase: SSIL_3170.
  meso-2,6-Diaminoheptanedioate <=> L-2-Amino-6-oxoheptanedioate. meso-2,6-Diaminoheptanedioate + NADP+ + H2O <=> L-2-Amino-6-oxoheptanedioate + Ammonia + NADPH + H+ (R02755, EC 1.4.1.16). Catalysed by diaminopimelate dehydrogenase: SSIL_2217.
  L-Arginine <=> Urea + L-Ornithine. L-Arginine + H2O <=> L-Ornithine + Urea (R00551, EC 3.5.3.1). Catalysed by arginase: SSIL_0265.
  L-Arginine <=> Agmatine. L-Arginine <=> Agmatine + CO2 (R00566, EC 4.1.1.19). Catalysed by arginine decarboxylase: SSIL_3148.
  Agmatine <=> Putrescine. Agmatine + H2O <=> Putrescine + Urea (R01157, EC 3.5.3.11). Catalysed by agmatinase: SSIL_3421.
  Agmatine <=> N1-[(S)-3-amino-3-carboxypropyl]agmatine. N1-[(S)-3-amino-3-carboxypropyl]agmatine + NADP+ + H2O <=> Agmatine + L-Aspartate 4-semialdehyde + NADPH + H+ (R13291, EC 1.5.1.55). Catalysed by carboxyaminopropylagmatine dehydrogenase: SSIL_1363.
  N1-[(S)-3-amino-3-carboxypropyl]agmatine <=> N1-(3-Aminopropyl)agmatine. N1-[(S)-3-amino-3-carboxypropyl]agmatine <=> N1-(3-Aminopropyl)agmatine + CO2 (R13284, EC 4.1.1.127). Catalysed by carboxyaminopropylagmatine decarboxylase: SSIL_1362.
  Propanoyl-CoA <=> (S)-Methylmalonyl-CoA. ATP + Propanoyl-CoA + HCO3- <=> ADP + Orthophosphate + (S)-Methylmalonyl-CoA (R01859, EC 6.4.1.3). Catalysed by propionyl-CoA carboxylase beta subunit: SSIL_1723.
  Prephenate <=> 3-(4-Hydroxyphenyl)pyruvate. Prephenate + NAD+ <=> 3-(4-Hydroxyphenyl)pyruvate + CO2 + NADH + H+ (R01728, EC 1.3.1.12). Catalysed by prephenate dehydrogenase: SSIL_2710.
  Isocitrate <=> Oxalosuccinate. Isocitrate + NADP+ <=> Oxalosuccinate + NADPH + H+ (R01899, EC 1.1.1.42). Catalysed by isocitrate dehydrogenase: SSIL_1186.
  Oxalosuccinate <=> 2-Oxoglutarate. Oxalosuccinate <=> 2-Oxoglutarate + CO2 (R00268, EC 1.1.1.42). Catalysed by isocitrate dehydrogenase: SSIL_1186.
  (S)-Malate <=> Oxaloacetate. (S)-Malate + Quinone <=> Oxaloacetate + Hydroquinone (R00361, EC 1.1.5.4). Catalysed by malate dehydrogenase (quinone): SSIL_0165.
  (S)-Malate <=> Fumarate. (S)-Malate <=> Fumarate + H2O (R01082, EC 4.2.1.2). Catalysed by fumarate hydratase, class I: SSIL_0632; fumarate hydratase, class II: SSIL_3647.
  D-Glucose 6-phosphate <=> D-Glucose. ATP + D-Glucose <=> ADP + D-Glucose 6-phosphate (R00299, EC 2.7.1.2). Catalysed by glucokinase: SSIL_0517.
  D-Glucono-1,5-lactone <=> D-Gluconic acid. D-Glucono-1,5-lactone + H2O <=> D-Gluconic acid (R01519, EC 3.1.1.17). Catalysed by gluconolactonase: SSIL_3486.
  1D-myo-Inositol 3-phosphate <=> myo-Inositol. 1D-myo-Inositol 3-phosphate + H2O <=> myo-Inositol + Orthophosphate (R01187, EC 3.1.3.25). Catalysed by myo-inositol-1(or 4)-monophosphatase: SSIL_3143.
  Starch <=> Maltose + Dextrin. Starch <=> Dextrin + Maltose (R02112, EC 3.2.1.133). Catalysed by cyclomaltodextrinase / maltogenic alpha-amylase / neopullulanase: SSIL_3244.
  Maltodextrin <=> Maltose. Maltodextrin + H2O <=> Maltose (R11262, EC 3.2.1.133). Catalysed by cyclomaltodextrinase / maltogenic alpha-amylase / neopullulanase: SSIL_3244.
  L-Homoserine <=> O-Succinyl-L-homoserine. Succinyl-CoA + L-Homoserine <=> CoA + O-Succinyl-L-homoserine (R01777, EC 2.3.1.46). Catalysed by homoserine O-succinyltransferase/O-acetyltransferase: SSIL_2180.
  O-Succinyl-L-homoserine <=> Succinate + L-Cystathionine. O-Succinyl-L-homoserine + L-Cysteine <=> L-Cystathionine + Succinate (R03260, EC 2.5.1.48). Catalysed by cystathionine gamma-synthase: SSIL_2038.
  Succinate <=> Succinyl-CoA. ATP + Succinate + CoA <=> ADP + Orthophosphate + Succinyl-CoA (R00405, EC 6.2.1.5). Catalysed by succinyl-CoA synthetase alpha subunit: SSIL_3009; succinyl-CoA synthetase beta subunit: sucC (SSIL_3010).
  Succinate <=> Fumarate. Quinone + Succinate <=> Hydroquinone + Fumarate (R02164, EC 1.3.5.1). Catalysed by succinate dehydrogenase flavoprotein subunit: sdhA (SSIL_1261); succinate dehydrogenase iron-sulfur subunit: sdhB (SSIL_1262); succinate dehydrogenase cytochrome b subunit: SSIL_1260.
  Succinate <=> Succinyl-CoA. Succinyl-CoA + Acetate <=> Acetyl-CoA + Succinate (R10343, EC 2.8.3.18). Catalysed by succinyl-CoA:acetate CoA-transferase: SSIL_0398, SSIL_2196.
  L-Threonine <=> 2-Oxobutanoate. L-Threonine <=> 2-Oxobutanoate + Ammonia (R00996, EC 4.3.1.19). Catalysed by threonine dehydratase: SSIL_2342, SSIL_3444.
  Penicillin <=> 6-Aminopenicillanate. Penicillin + H2O <=> Carboxylate + 6-Aminopenicillanate (R02170, EC 3.5.1.11). Catalysed by penicillin G amidase: SSIL_0391.
  Fe-coproporphyrin III <=> Coproporphyrin III. Fe-coproporphyrin III + 2 H+ <=> Coproporphyrin III + Fe2+ (R11329, EC 4.99.1.9). Catalysed by protoporphyrin/coproporphyrin ferrochelatase: hemH.
  Aminofructose 6-phosphate <=> Iminoerythrose 4-phosphate. Aminofructose 6-phosphate + D-Ribose 5-phosphate <=> Iminoerythrose 4-phosphate + Sedoheptulose 7-phosphate (R06590, EC 2.2.1.1). Catalysed by transketolase: SSIL_1560.
  4,4'-Diaponeurosporene <=> 4,4'-Diaponeurosporenic acid. 4,4'-Diaponeurosporene + 3 Reduced acceptor + 3 Oxygen <=> 4,4'-Diaponeurosporenic acid + 3 Acceptor + 4 H2O (R07654). Catalysed by diapolycopene oxygenase: SSIL_3759.
  4,4'-Diaponeurosporene <=> 4,4'-Diapolycopene. 4,4'-Diaponeurosporene + FAD <=> 4,4'-Diapolycopene + FADH2 (R09746, EC 1.3.8.2). Catalysed by 4,4'-diapophytoene desaturase: SSIL_2899.
  4,4'-Diapolycopene <=> 4,4'-Diapolycopenedial. 4,4'-Diapolycopene + 4 Reduced acceptor + 4 Oxygen <=> 4,4'-Diapolycopenedial + 4 Acceptor + 6 H2O (R09671, EC 1.14.99.44). Catalysed by diapolycopene oxygenase: SSIL_3759.
  AMP <=> ADP. ATP + AMP <=> 2 ADP (R00127, EC 2.7.4.3). Catalysed by adenylate kinase: SSIL_0241.
  IMP <=> 1-(5'-Phosphoribosyl)-5-formamido-4-imidazolecarboxamide. IMP + H2O <=> 1-(5'-Phosphoribosyl)-5-formamido-4-imidazolecarboxamide (R01127, EC 3.5.4.10). Catalysed by phosphoribosylaminoimidazolecarboxamide formyltransferase / IMP cyclohydrolase: purH (SSIL_0484).
  IMP <=> Xanthosine 5'-phosphate. IMP + NAD+ + H2O <=> Xanthosine 5'-phosphate + NADH + H+ (R01130, EC 1.1.1.205). Catalysed by IMP dehydrogenase: SSIL_0097.
  Xanthosine 5'-phosphate <=> Xanthine. Xanthosine 5'-phosphate + Diphosphate <=> Xanthine + 5-Phospho-alpha-D-ribose 1-diphosphate (R02142, EC 2.4.2.22, 2.4.2.8). Catalysed by hypoxanthine phosphoribosyltransferase: SSIL_0015; xanthine phosphoribosyltransferase: SSIL_3662.
  Xanthosine 5'-phosphate <=> Xanthosine. Xanthosine 5'-phosphate + H2O <=> Xanthosine + Orthophosphate (R02719, EC 3.1.3.5). Catalysed by 5'-nucleotidase: SSIL_1054.
  Xanthosine <=> Xanthine. Xanthosine + Orthophosphate <=> Xanthine + alpha-D-Ribose 1-phosphate (R02297, EC 2.4.2.1). Catalysed by purine-nucleoside phosphorylase: deoD (SSIL_2093).
  L-Asparagine <=> L-Aspartate. L-Asparagine + H2O <=> L-Aspartate + Ammonia (R00485, EC 3.5.1.1). Catalysed by L-asparaginase: SSIL_2737.
  L-Asparagine <=> L-Aspartate. ATP + L-Aspartate + L-Glutamine + H2O <=> AMP + Diphosphate + L-Asparagine + L-Glutamate (R00578, EC 6.3.5.4). Catalysed by asparagine synthase (glutamine-hydrolysing): SSIL_0095.
  Ethanol <=> Acetaldehyde. Ethanol + NAD+ <=> Acetaldehyde + NADH + H+ (R00754, EC 1.1.1.1). Catalysed by S-(hydroxymethyl)glutathione dehydrogenase / alcohol dehydrogenase: SSIL_0160, SSIL_2269, SSIL_2808; alcohol dehydrogenase, propanol-preferring: SSIL_0546.
  5-Phosphoribosylamine <=> 5-Phospho-alpha-D-ribose 1-diphosphate. 5-Phosphoribosylamine + Diphosphate + L-Glutamate <=> L-Glutamine + 5-Phospho-alpha-D-ribose 1-diphosphate + H2O (R01072, EC 2.4.2.14). Catalysed by amidophosphoribosyltransferase: SSIL_0481.
  L-Leucine <=> 4-Methyl-2-oxopentanoate. L-Leucine + H2O + NAD+ <=> 4-Methyl-2-oxopentanoate + Ammonia + NADH + H+ (R01088, EC 1.4.1.9). Catalysed by leucine dehydrogenase: SSIL_1713.
  L-Leucine <=> 4-Methyl-2-oxopentanoate. L-Leucine + 2-Oxoglutarate <=> 4-Methyl-2-oxopentanoate + L-Glutamate (R01090, EC 2.6.1.42). Catalysed by branched-chain amino acid aminotransferase: ywaA.
  Butanoyl-CoA <=> Crotonoyl-CoA. Butanoyl-CoA + FAD <=> FADH2 + Crotonoyl-CoA (R01175, EC 1.3.8.1, 1.3.8.7). Catalysed by butyryl-CoA dehydrogenase: SSIL_3404; acyl-CoA dehydrogenase: SSIL_0088, SSIL_0604, SSIL_2632, SSIL_2866.
  beta-D-Glucose <=> beta-D-Glucose 6-phosphate. ATP + beta-D-Glucose <=> ADP + beta-D-Glucose 6-phosphate (R01600, EC 2.7.1.2). Catalysed by glucokinase: SSIL_0517.
  Apo-[acyl-carrier protein] <=> Acyl-carrier protein. CoA + Apo-[acyl-carrier protein] <=> Adenosine 3',5'-bisphosphate + Acyl-carrier protein (R01625, EC 2.7.8.7). Catalysed by holo-[acyl-carrier protein] synthase: SSIL_0415.
  alpha-D-Glucose <=> alpha-D-Glucose 6-phosphate. ATP + alpha-D-Glucose <=> ADP + alpha-D-Glucose 6-phosphate (R01786, EC 2.7.1.2). Catalysed by glucokinase: SSIL_0517.
  N-Acetylornithine <=> N-Acetyl-L-glutamate 5-semialdehyde. N-Acetylornithine + 2-Oxoglutarate <=> N-Acetyl-L-glutamate 5-semialdehyde + L-Glutamate (R02283, EC 2.6.1.11). Catalysed by acetylornithine/N-succinyldiaminopimelate aminotransferase: SSIL_1150.
  (S)-2,3,4,5-Tetrahydropyridine-2-carboxylate <=> L-2-Aminoadipate 6-semialdehyde. (S)-2,3,4,5-Tetrahydropyridine-2-carboxylate + H2O <=> L-2-Aminoadipate 6-semialdehyde (R02317, EC 1.4.1.18). Catalysed by lysine 6-dehydrogenase: SSIL_3578.
  N6-Acetyl-LL-2,6-diaminoheptanedioate <=> LL-2,6-Diaminoheptanedioate. N6-Acetyl-LL-2,6-diaminoheptanedioate + H2O <=> Acetate + LL-2,6-Diaminoheptanedioate (R02733, EC 3.5.1.47). Catalysed by N-acetyldiaminopimelate deacetylase: SSIL_3169.
  (R,R)-Butane-2,3-diol <=> (R)-Acetoin. (R,R)-Butane-2,3-diol + NAD+ <=> (R)-Acetoin + NADH + H+ (R02946, EC 1.1.1.4). Catalysed by meso-butanediol dehydrogenase / (S,S)-butanediol dehydrogenase / diacetyl reductase: SSIL_3474.
  (S)-3-Hydroxybutanoyl-CoA <=> Crotonoyl-CoA. (S)-3-Hydroxybutanoyl-CoA <=> Crotonoyl-CoA + H2O (R03026, EC 4.2.1.150). Catalysed by short-chain-enoyl-CoA hydratase: SSIL_0089, SSIL_0726, SSIL_2619.
  (S)-2-Methylbutanoyl-CoA <=> 2-Methylbut-2-enoyl-CoA. (S)-2-Methylbutanoyl-CoA + Acceptor <=> 2-Methylbut-2-enoyl-CoA + Reduced acceptor (R03172, EC 1.3.8.1, 1.3.8.7). Catalysed by butyryl-CoA dehydrogenase: SSIL_3404; acyl-CoA dehydrogenase: SSIL_0088, SSIL_0604, SSIL_2632, SSIL_2866.
  Links (S)-2-Methylbutanoyl-CoA and CoA. (S)-2-Methylbutanoyl-CoA + Enzyme N6-(dihydrolipoyl)lysine <=> CoA + [Dihydrolipoyllysine-residue (2-methylpropanoyl)transferase] S-(2-methylbutanoyl)dihydrolipoyllysine (R03174, EC 2.3.1.168). Catalysed by 2-oxoisovalerate dehydrogenase E2 component (dihydrolipoyl transacylase): SSIL_1717.
  (S,S)-Butane-2,3-diol <=> (S)-Acetoin. (S,S)-Butane-2,3-diol + NAD+ <=> (S)-Acetoin + NADH + H+ (R03707, EC 1.1.1.76). Catalysed by meso-butanediol dehydrogenase / (S,S)-butanediol dehydrogenase / diacetyl reductase: SSIL_3474.
  5-Phosphoribosylamine <=> 5'-Phosphoribosylglycinamide. ATP + 5-Phosphoribosylamine + Glycine <=> ADP + Orthophosphate + 5'-Phosphoribosylglycinamide (R04144, EC 6.3.4.13). Catalysed by phosphoribosylamine---glycine ligase: SSIL_0485.
  5'-Phosphoribosylglycinamide <=> 5'-Phosphoribosyl-N-formylglycinamide. 10-Formyltetrahydrofolate + 5'-Phosphoribosylglycinamide <=> Tetrahydrofolate + 5'-Phosphoribosyl-N-formylglycinamide (R04325, EC 2.1.2.2). Catalysed by phosphoribosylglycinamide formyltransferase 1: SSIL_0483.
  5'-Phosphoribosyl-N-formylglycinamide <=> 2-(Formamido)-N1-(5'-phosphoribosyl)acetamidine. ATP + 5'-Phosphoribosyl-N-formylglycinamide + L-Glutamine + H2O <=> ADP + Orthophosphate + 2-(Formamido)-N1-(5'-phosphoribosyl)acetamidine + L-Glutamate (R04463, EC 6.3.5.3). Catalysed by phosphoribosylformylglycinamidine synthase subunit PurS: yexA (SSIL_0478); phosphoribosylformylglycinamidine synthase subunit PurQ / glutaminase: SSIL_0479; phosphoribosylformylglycinamidine synthase subunit PurL: SSIL_0480.
  2-(Formamido)-N1-(5'-phosphoribosyl)acetamidine <=> Aminoimidazole ribotide. ATP + 2-(Formamido)-N1-(5'-phosphoribosyl)acetamidine <=> ADP + Orthophosphate + Aminoimidazole ribotide (R04208, EC 6.3.3.1). Catalysed by phosphoribosylformylglycinamidine cyclo-ligase: SSIL_0482.
  Aminoimidazole ribotide <=> 5-Carboxyamino-1-(5-phospho-D-ribosyl)imidazole. ATP + Aminoimidazole ribotide + HCO3- <=> ADP + Orthophosphate + 5-Carboxyamino-1-(5-phospho-D-ribosyl)imidazole (R07404, EC 6.3.4.18). Catalysed by 5-(carboxyamino)imidazole ribonucleotide synthase: SSIL_0475.
  5-Carboxyamino-1-(5-phospho-D-ribosyl)imidazole <=> 1-(5-Phospho-D-ribosyl)-5-amino-4-imidazolecarboxylate (R07405, EC 5.4.99.18). Catalysed by 5-(carboxyamino)imidazole ribonucleotide mutase: SSIL_0474.
  1-(5-Phospho-D-ribosyl)-5-amino-4-imidazolecarboxylate <=> 1-(5'-Phosphoribosyl)-5-amino-4-(N-succinocarboxamide)-imidazole. ATP + 1-(5-Phospho-D-ribosyl)-5-amino-4-imidazolecarboxylate + L-Aspartate <=> ADP + Orthophosphate + 1-(5'-Phosphoribosyl)-5-amino-4-(N-succinocarboxamide)-imidazole (R04591, EC 6.3.2.6). Catalysed by phosphoribosylaminoimidazole-succinocarboxamide synthase: SSIL_0477, SSIL_2643.
  1-(5'-Phosphoribosyl)-5-amino-4-(N-succinocarboxamide)-imidazole <=> 1-(5'-Phosphoribosyl)-5-amino-4-imidazolecarboxamide. 1-(5'-Phosphoribosyl)-5-amino-4-(N-succinocarboxamide)-imidazole <=> Fumarate + 1-(5'-Phosphoribosyl)-5-amino-4-imidazolecarboxamide (R04559, EC 4.3.2.2). Catalysed by adenylosuccinate lyase: SSIL_0476.
  1-(5'-Phosphoribosyl)-5-amino-4-imidazolecarboxamide <=> 1-(5'-Phosphoribosyl)-5-formamido-4-imidazolecarboxamide. 10-Formyltetrahydrofolate + 1-(5'-Phosphoribosyl)-5-amino-4-imidazolecarboxamide <=> Tetrahydrofolate + 1-(5'-Phosphoribosyl)-5-formamido-4-imidazolecarboxamide (R04560, EC 2.1.2.3). Catalysed by phosphoribosylaminoimidazolecarboxamide formyltransferase / IMP cyclohydrolase: purH.
  2-Octaprenyl-6-methoxy-1,4-benzoquinone <=> 2-Octaprenyl-3-methyl-6-methoxy-1,4-benzoquinone. 2-Octaprenyl-6-methoxy-1,4-benzoquinone + S-Adenosyl-L-methionine <=> 2-Octaprenyl-3-methyl-6-methoxy-1,4-benzoquinone + S-Adenosyl-L-homocysteine (R04990). Catalysed by demethylmenaquinone methyltransferase / 2-methoxy-6-polyprenyl-1,4-benzoquinol methylase: SSIL_2721.
  meso-2,3-Butanediol <=> (R)-Acetoin. meso-2,3-Butanediol + NAD+ <=> (R)-Acetoin + NADH + H+ (R10505, EC 1.1.1.-). Catalysed by meso-butanediol dehydrogenase / (S,S)-butanediol dehydrogenase / diacetyl reductase: SSIL_3474.
  D-Fructose <=> D-Fructose 6-phosphate. ATP + D-Fructose <=> ADP + D-Fructose 6-phosphate (R00760, EC 2.7.1.4). Catalysed by fructokinase: SSIL_3622, SSIL_3800.
  (S)-3-Methyl-2-oxopentanoic acid + Enzyme N6-(lipoyl)lysine <=> [Dihydrolipoyllysine-residue (2-methylpropanoyl)transferase] S-(2-methylbutanoyl)dihydrolipoyllysine + CO2 (R04225, EC 1.2.4.4). Catalysed by 2-oxoisovalerate dehydrogenase E1 component subunit alpha: SSIL_1715; 2-oxoisovalerate dehydrogenase E1 component subunit beta: SSIL_1716.
  Enzyme N6-(dihydrolipoyl)lysine + NAD+ <=> Enzyme N6-(lipoyl)lysine + NADH + H+ (R07618, EC 1.8.1.4). Catalysed by dihydrolipoyl dehydrogenase: SSIL_1714, SSIL_2691, SSIL_3151.

## Other genes on the map
  SSIL_3667: nitric-oxide synthase, bacterial [K00491; EC 1.14.14.47]
  plsX (SSIL_3036): fatty acid/phospholipid biosynthesis enzyme [K03621; EC 2.3.1.274]

## Modules complete in this genome
  Lysine biosynthesis, DAP aminotransferase pathway, aspartate => lysine (M00527)
  Valine/isoleucine biosynthesis, pyruvate => valine / 2-oxobutanoate => isoleucine (M00019)
  Cysteine biosynthesis, serine => cysteine (M00021)
  Shikimate pathway, phosphoenolpyruvate + erythrose-4P => chorismate (M00022)
  Tryptophan biosynthesis, chorismate => tryptophan (M00023)
  Riboflavin biosynthesis, plants and bacteria, GTP => riboflavin/FMN/FAD (M00125)
  Histidine biosynthesis, PRPP => histidine (M00026)
  Glyoxylate cycle (M00012)
  Pantothenate biosynthesis, valine/L-aspartate => pantothenate (M00119)
  Threonine biosynthesis, aspartate => homoserine => threonine (M00018)
  Leucine biosynthesis, 2-oxoisovalerate => 2-oxoisocaproate (M00432)
